NL_bin_6_pep (JianfengLiu1/Biohydrogen_GEMs_iMeta): Metabolite Repair
Organism: an organism or community that the file does not name
6 reactions and 1 gene.
The model file names no subsystems; reactions are grouped by the subsystem or pathway that their identifiers have in BiGG, VMH, KEGG or MetaCyc, so a group may be only a fragment of its pathway.

reaction | equation | compartment | EC | gene rule | PMID
NADH hydratase | H2O + Nicotinamide adenine dinucleotide - reduced -> (R)-NADHX | cytosol | - | none (spontaneous) | -
NADHX epimerase | Adenosine 5'-(3-{5-[(2S)-5-carbamoyl-2-hydroxy-3,4-dihydropyridin-1-yl]-5-deoxy-?-D-ribofuranosyl} dihydrogen diphosphate) <-> (R)-NADHX | cytosol | - | NL_bin_6_GM001585 | -
NADHX dehydratase | ADP + Adenosine 5'-(3-{5-[(2S)-5-carbamoyl-2-hydroxy-3,4-dihydropyridin-1-yl]-5-deoxy-?-D-ribofuranosyl} dihydrogen diphosphate) -> AMP + H+ + Nicotinamide adenine dinucleotide - reduced + Phosphate | cytosol | - | NL_bin_6_GM001585 | -
NADPH hydratase | H2O + Nicotinamide adenine dinucleotide phosphate - reduced -> (R)-NADPHX | cytosol | - | none (spontaneous) | -
NADPHX epimerase | (R)-NADPHX <-> (S)-NADPHX | cytosol | - | NL_bin_6_GM001585 | -
NADPHX dehydratase | ADP + (S)-NADPHX -> AMP + H+ + Nicotinamide adenine dinucleotide phosphate - reduced + Phosphate | cytosol | - | NL_bin_6_GM001585 | -